target_model_Cluster34_linaridin_t1pks (kaist-sbml/gem): Exchange
Organism: an organism or community that the file does not name
205 reactions.

1. S. coelicolor biomass objective function - with 75.7 GAM estimate (Biomass_SCO)
   0.003614 Triacylglycerol (triante-isoheptadecanoyl, ante-iso-C17:0) + 0.007428 Fe3+ + 0.002387 Heme A + 0.000149 1,2-diisotetradecanoyl-sn-glycerol 3-phosphate + 0.154187 Glycogen + 0.000863 1,2-diisohexadecanoyl-sn-glycerol 3-phosphate + 9.8e-05 cardiolipin (tetratetradecanoyl, n-C14:0) + 0.005849 [4Fe-4S] iron-sulfur cluster + 0.008253 magnesium + 0.005085 S-Adenosyl-L-methionine + 0.004126 Sulfate + 0.083227 UDP-N-acetyl-D-glucosamine + 0.004431 5-Methyltetrahydrofolate + 0.000169 phosphatidylinositol (diisopentadecanoyl, iso-C15:0) + 0.37332 L-Proline + 0.003778 phosphatidylethanolamine (diante-isopentadecanoyl, ante-iso-C15:0) + 0.000778 1,2-dihexadecanoyl-sn-glycerol 3-phosphate + 0.001068 Triacylglycerol (trihexadec-9-enoyl, n-C16:1) + 0.003306 Protoheme + 0.003536 glycerol teichoic acid (n=25), unlinked, unsubstituted + 0.00235 molybdopterin guanine dinucleotide + 0.0708 L-Lysine + 0.003933 Triacylglycerol (triante-isopentadecanoyl, ante-iso-C15:0) + 0.12059 L-Methionine + 0.001682 Triacylglycerol (triisoheptadecanoyl, iso-C17:0) + 0.000425 1,2-diisopentadecanoyl-sn-glycerol 3-phosphate + 0.002184 phosphatidylethanolamine (diisopentadecanoyl, iso-C15:0) + 0.166453 UDPgalactose + 0.21339 L-Serine + 0.000735 1,2-diante-isopentadecanoyl-sn-glycerol 3-phosphate + 0.004581 5,6,7,8-Tetrahydrofolate + 0.00416 Triacylglycerol (trihexadecanoyl, n-C16:0) + 0.001055 cardiolipin (ante-isotetrapentadecanoyl, ante-iso-C15:0) + 0.00097 cardiolipin (ante-isotetraheptadecanoyl, ante-iso-C17:0) + 2.4e-05 Co2+ + 8e-05 phosphatidylinositol (dihexadec-9enoyl, n-C16:1) + 0.000796 Triacylglycerol (triisotetradecanoyl, iso-C14:0) + 0.003472 phosphatidylethanolamine (diante-isoheptadecanoyl, ante-iso-C17:0) + 5.9e-05 phosphatidylinositol (diisotetradecanoyl, iso-C14:0) + 0.60978 L-Alanine + 0.001116 cardiolipin (tetrahexadecanoyl, n-C16:0) + 75.8105 ATP + 6.1e-05 cardiolipin (tetrapentadecanoyl, n-C15:0) + 0.000293 phosphatidylinositol (diante-isopentadecanoyl, ante-iso-C15:0) + 0.004433 phosphatidylethanolamine (diisohexadecanoyl, iso-C16:0) + 0.003066 Nicotinamide adenine dinucleotide + 0.18569 potassium + 0.000364 Triacylglycerol (tritetradecanoyl, n-C14:0) + 0.042326 dCTP + 0.016297 dGTP + 0.26691 L-Threonine + 0.22152 L-Valine + 0.001238 cardiolipin (isotetrahexadecanoyl, iso-C16:0) + 0.004614 Triacylglycerol (triisohexadecanoyl, iso-C16:0) + 0.000658 Mn2+ + 0.001286 Adenosylcobalamin + 0.000227 Triacylglycerol (tripentadecanoyl, n-C15:0) + 0.019494 1,5-Diaminopentane + 0.00274 Nicotinamide adenine dinucleotide phosphate - reduced + 6.8e-05 1,2-ditetradecanoyl-sn-glycerol 3-phosphate + 0.000349 phosphatidylethanolamine (ditetradecanoyl, n-C14:0) + 0.000676 1,2-diante-isoheptadecanoyl-sn-glycerol 3-phosphate + 0.002236 Siroheme + 0.18599 L-Aspartate + 0.012379 Ammonium + 0.13521 L-Phenylalanine + 0.000451 cardiolipin (isotetraheptadecanoyl, iso-C17:0) + 0.004952 Calcium + 0.004185 mycothiol (reduced) + 0.010787 lipoate (protein bound) + 0.001282 bis-molybdopterin guanine dinucleotide + 0.000764 phosphatidylethanolamine (diisotetradecanoyl, iso-C14:0) + 0.0002 1,2-dihexadec-9-enoyl-sn-glycerol 3-phosphate + 0.000125 phosphatidylinositol (diisoheptadecanoyl, iso-C17:0) + 0.17554 UTP + 0.03275 L-Tryptophan + 2.7e-05 phosphatidylinositol (ditetradecanoyl, n-C14:0) + 0.18343 L-Asparagine + 0.011698 [2Fe-2S] iron-sulfur cluster + 0.24831 L-Isoleucine + 0.000307 nickel + 0.00061 cardiolipin (isotetrapentadecanoyl, iso-C15:0) + 0.022527 Putrescine + 0.030136 two disacharide linked murein units, tetrapeptide corsslinked tetrapeptide (A2pm->D-ala) (middle of chain) + 0.003536 glycerol teichoic acid (n=25), unlinked, glucose substituted + 0.002198 Undecaprenyl diphosphate + 7e-06 Molybdate + 0.08069 L-Cysteine + 0.000218 phosphatidylethanolamine (dipentadecanoyl, n-C15:0) + 0.013699 Spermidine + 0.00446 5,10-Methylenetetrahydrofolate + 0.005397 Riboflavin + 0.000213 cardiolipin (isotetratetradecanoyl, iso-C14:0) + 0.00031 phosphatidylinositol (dihexadecanoyl, n-C16:0) + 0.00481 Thiamine diphosphate + 0.001616 phosphatidylethanolamine (diisoheptadecanoyl, iso-C17:0) + 0.004309 10-Formyltetrahydrofolate + 71.6244 H2O + 0.001026 phosphatidylethanolamine (dihexadec-9enoyl, n-C16:1) + 0.003536 glycerol teichoic acid (n=25), unlinked, D-ala substituted + 0.000674 Cu2+ + 0.02984 two linked disacharide tetrapeptide murein units (uncrosslinked, middle of chain) + 0.06539 L-Tyrosine + 0.008287 Pyridoxal 5'-phosphate + 0.003997 phosphatidylethanolamine (dihexadecanoyl, n-C16:0) + 0.000324 Zinc + 0.000269 phosphatidylinositol (diante-isoheptadecanoyl, ante-iso-C17:0) + 0.016297 dATP + 0.087643 Trehalose + 0.000287 cardiolipin (tetrahexadec-9-enoyl, n-C16:1) + 0.00266 Coenzyme A + 0.1418 L-Glutamine + 0.002592 Flavin adenine dinucleotide oxidized + 0.07991 L-Histidine + 0.000314 1,2-diisoheptadecanoyl-sn-glycerol 3-phosphate + 0.10035 GTP + 0.000344 phosphatidylinositol (diisohexadecanoyl, iso-C16:0) + 0.009842 Spermine + 0.042326 dTTP + 0.003062 Nicotinamide adenine dinucleotide - reduced + 0.008349 Biotin + 0.002744 Nicotinamide adenine dinucleotide phosphate + 0.55317 Glycine + 0.10195 L-Arginine + 0.002427 Heme O + 0.002273 Triacylglycerol (triisopentadecanoyl, iso-C15:0) + 0.13226 CTP + 4.2e-05 1,2-dipentadecanoyl-sn-glycerol 3-phosphate + 0.13981 L-Leucine + 0.25085 L-Glutamate + 1.7e-05 phosphatidylinositol (dipentadecanoyl, n-C15:0) + 0.006388 Fe2+ + 0.004952 Chloride + 0.00258 Menaquinol 9 → 76.5855 H+ + 75.7 ADP + 75.7 Phosphate + 0.635847 Diphosphate + 0.24968 UDP  (cytoplasm)

2. Sink needed to allow p-Cresol to leave system (DM_4CRSOL)
   p-Cresol + p-Cresol →  (cytoplasm)

3. Sink needed to allow 5'-deoxyribose to leave system (DM_5DRIB)
   5'-deoxyribose + 5'-deoxyribose →  (cytoplasm)

4. Sink needed to allow S-Adenosyl-4-methylthio-2-oxobutanoate to leave system (DM_AMOB)
   S-Adenosyl-4-methylthio-2-oxobutanoate + S-Adenosyl-4-methylthio-2-oxobutanoate →  (cytoplasm)

5. Sink needed to allow dialuric acid to leave system (DM_DALUA)
   Dialuric acid + Dialuric acid →  (cytoplasm)

6. 1,4-alpha-D-glucan exchange (EX_14glucan(e))
   1,4-alpha-D-glucan + 1,4-alpha-D-glucan →  (extracellular)

7. 1,5-Diaminopentane exchange (EX_15dap(e))
   1,5-Diaminopentane + 1,5-Diaminopentane →  (extracellular)

8. 1-alpha-D-Galactosyl-myo-inositol exchange (EX_1Dgali(e))
   1-alpha-D-Galactosyl-myo-inositol + 1-alpha-D-Galactosyl-myo-inositol →  (extracellular)

9. 2',3'-Cyclic AMP exchange (EX_23camp(e))
   2',3'-Cyclic AMP + 2',3'-Cyclic AMP →  (extracellular)

10. 2',3'-Cyclic CMP exchange (EX_23ccmp(e))
   2',3'-Cyclic CMP + 2',3'-Cyclic CMP →  (extracellular)

11. 2',3'-Cyclic GMP exchange (EX_23cgmp(e))
   2',3'-Cyclic GMP + 2',3'-Cyclic GMP →  (extracellular)

12. 2',3'-Cyclic UMP exchange (EX_23cump(e))
   2',3'-Cyclic UMP + 2',3'-Cyclic UMP →  (extracellular)

13. meso-2,6-Diaminoheptanedioate exchange (EX_26dap-M(e))
   meso-2,6-Diaminoheptanedioate + meso-2,6-Diaminoheptanedioate →  (extracellular)

14. 2-Dehydro-3-deoxy-D-gluconate exchange (EX_2ddglcn(e))
   2-Dehydro-3-deoxy-D-gluconate + 2-Dehydro-3-deoxy-D-gluconate →  (extracellular)

15. 3'-AMP exchange (EX_3amp(e))
   3'-AMP + 3'-AMP →  (extracellular)

16. 3'-cmp exchange (EX_3cmp(e))
   3'-cmp + 3'-cmp →  (extracellular)

17. 3'-GMP exchange (EX_3gmp(e))
   3'-GMP + 3'-GMP →  (extracellular)

18. 3'-UMP exchange (EX_3ump(e))
   3'-UMP + 3'-UMP →  (extracellular)

19. 4-Aminobutanoate exchange (EX_4abut(e))
   4-Aminobutanoate + 4-Aminobutanoate →  (extracellular)

20. 5-Dehydro-D-gluconate exchange (EX_5dglcn(e))
   5-Dehydro-D-gluconate + 5-Dehydro-D-gluconate →  (extracellular)

21. 5-Methylthio-D-ribose exchange (EX_5mtr(e))
   5-Methylthio-D-ribose + 5-Methylthio-D-ribose →  (extracellular)

22. D-arabinitol transport via ABC system (EX_abt-D(e))
   D-Arabinitol + D-Arabinitol →  (extracellular)

23. Acetate exchange (EX_ac(e))
   Acetate + Acetate →  (extracellular)

24. Acetaldehyde exchange (EX_acald(e))
   Acetaldehyde + Acetaldehyde →  (extracellular)

25. N-Acetyl-D-glucosamine exchange (EX_acgam(e))
   N-Acetyl-D-glucosamine + N-Acetyl-D-glucosamine →  (extracellular)

26. O-Acetyl-L-serine exchange (EX_acser(e))
   O-Acetyl-L-serine + O-Acetyl-L-serine →  (extracellular)

27. Adenine exchange (EX_ade(e))
   Adenine + Adenine →  (extracellular)

28. Adenosine exchange (EX_adn(e))
   Adenosine + Adenosine →  (extracellular)

29. Agmatine exchange (EX_agm(e))
   Agmatine + Agmatine →  (extracellular)

30. 2-Oxoglutarate exchange (EX_akg(e))
   2-Oxoglutarate + 2-Oxoglutarate →  (extracellular)

31. D-Alanyl-D-alanine exchange (EX_alaala(e))
   D-Alanyl-D-alanine + D-Alanyl-D-alanine →  (extracellular)

32. beta-Alanine exchange (EX_ala-B(e))
   beta-Alanine + beta-Alanine →  (extracellular)

33. D-Alanine exchange (EX_ala-D(e))
   D-Alanine + D-Alanine →  (extracellular)

34. L-Alanine exchange (EX_ala-L(e))
   L-Alanine + L-Alanine →  (extracellular)

35. Allantoin exchange (EX_alltn(e))
   Allantoin + Allantoin →  (extracellular)

36. AMP exchange (EX_amp(e))
   AMP + AMP →  (extracellular)

37. L-Arabinose exchange (EX_arab-L(e))
   L-Arabinose + L-Arabinose →  (extracellular)

38. L-Arginine exchange (EX_arg-L(e))
   L-Arginine + L-Arginine →  (extracellular)

39. L-Asparagine exchange (EX_asn-L(e))
   L-Asparagine + L-Asparagine →  (extracellular)

40. arsenite exchange (EX_aso3(e))
   arsenite + arsenite →  (extracellular)

41. L-Aspartate exchange (EX_asp-L(e))
   L-Aspartate + L-Aspartate →  (extracellular)

42. (R)-3-Hydroxybutanoate exchange (EX_bhb(e))
   (R)-3-Hydroxybutanoate + (R)-3-Hydroxybutanoate →  (extracellular)

43. Biotin exchange (EX_btn(e))
   Biotin + Biotin →  (extracellular)

44. Calcium exchange (EX_ca2(e))
   Calcium + Calcium ⇌  (extracellular)

45. Cobinamide exchange (EX_cbi(e))
   Cobinamide + Cobinamide →  (extracellular)

46. Cob(I)alamin exchange (EX_cbl1(e))
   Cob(I)alamin + Cob(I)alamin →  (extracellular)

47. Cadmium exchange (EX_cd2(e))
   Cadmium + Cadmium →  (extracellular)

48. calcium-dependent antibiotics 2b exchange (EX_CDA(e))
   calcium-dependent antibiotics 2b + calcium-dependent antibiotics 2b →  (extracellular)

49. cellobiose exchange (EX_celb(e))
   Cellobiose + Cellobiose →  (extracellular)

50. Choline exchange (EX_chol(e))
   Choline + Choline →  (extracellular)

51. chitobiose exchange (EX_chtbs(e))
   N,N'-diacetylchitobiose + N,N'-diacetylchitobiose →  (extracellular)

52. Citrate exchange (EX_cit(e))
   Citrate + Citrate →  (extracellular)

53. Chloride exchange (EX_cl(e))
   Chloride + Chloride ⇌  (extracellular)

54. CMP exchange (EX_cmp(e))
   CMP + CMP →  (extracellular)

55. CO2 exchange (EX_co2(e))
   CO2 + CO2 ⇌  (extracellular)

56. Co2+ exchange (EX_cobalt2(e))
   Co2+ + Co2+ ⇌  (extracellular)

57. coelichelin exchange (EX_coelichelin(e))
   Coelichelin (unloaded) + Coelichelin (unloaded) →  (extracellular)

58. Cytosine exchange (EX_csn(e))
   Cytosine + Cytosine →  (extracellular)

59. Cu+ exchange (EX_cu(e))
   Cu+ + Cu+ →  (extracellular)

60. Cu2+ exchange (EX_cu2(e))
   Cu2+ + Cu2+ ⇌  (extracellular)

61. L-Cysteine exchange (EX_cys-L(e))
   L-Cysteine + L-Cysteine →  (extracellular)

62. Cytidine exchange (EX_cytd(e))
   Cytidine + Cytidine →  (extracellular)

63. Deoxyadenosine exchange (EX_dad-2(e))
   Deoxyadenosine + Deoxyadenosine →  (extracellular)

64. dAMP exchange (EX_damp(e))
   dAMP + dAMP →  (extracellular)

65. dCMP exchange (EX_dcmp(e))
   dCMP + dCMP →  (extracellular)

66. Deoxycytidine exchange (EX_dcyt(e))
   Deoxycytidine + Deoxycytidine →  (extracellular)

67. desferrioxamine B exchange (EX_desferrioxamB(e))
   Ferrioxamine B (unloaded) + Ferrioxamine B (unloaded) →  (extracellular)

68. desferrioxamine E exchange (EX_desferrioxamE(e))
   Ferrioxamine E (unloaded) + Ferrioxamine E (unloaded) →  (extracellular)

69. dGMP exchange (EX_dgmp(e))
   dGMP + dGMP →  (extracellular)

70. Deoxyguanosine exchange (EX_dgsn(e))
   Deoxyguanosine + Deoxyguanosine →  (extracellular)

71. Dihydroxyacetone exchange (EX_dha(e))
   Dihydroxyacetone + Dihydroxyacetone →  (extracellular)

72. dIMP exchange (EX_dimp(e))
   dIMP + dIMP →  (extracellular)

73. Deoxyinosine exchange (EX_din(e))
   Deoxyinosine + Deoxyinosine →  (extracellular)

74. Deoxyribose exchange (EX_drib(e))
   Deoxyribose + Deoxyribose →  (extracellular)

75. dTMP exchange (EX_dtmp(e))
   dTMP + dTMP →  (extracellular)

76. dUMP exchange (EX_dump(e))
   dUMP + dUMP →  (extracellular)

77. Deoxyuridine exchange (EX_duri(e))
   Deoxyuridine + Deoxyuridine →  (extracellular)

78. epimelibiose exchange (EX_epm(e))
   Epimelibiose + Epimelibiose →  (extracellular)

79. Ethanolamine exchange (EX_etha(e))
   Ethanolamine + Ethanolamine →  (extracellular)

80. Ethanol exchange (EX_etoh(e))
   Ethanol + Ethanol →  (extracellular)

81. Formaldehyde exchange (EX_fald(e))
   Formaldehyde + Formaldehyde →  (extracellular)

82. Fe2+ exchange (EX_fe2(e))
   Fe2+ + Fe2+ ⇌  (extracellular)

83. Fe3+ exchange (EX_fe3(e))
   Fe3+ + Fe3+ ⇌  (extracellular)

84. ferricoelichelin exchange (EX_ferricoelichelin(e))
   Ferricoelichelin + Ferricoelichelin →  (extracellular)

85. ferrioxamine B exchange (EX_ferrioxamB(e))
   Ferrioxamine B + Ferrioxamine B →  (extracellular)

86. ferrioxamine E exchange (EX_ferrioxamE(e))
   Ferrioxamine E + Ferrioxamine E →  (extracellular)

87. Formate exchange (EX_for(e))
   Formate + Formate →  (extracellular)

88. D-Fructose exchange (EX_fru(e))
   D-Fructose + D-Fructose →  (extracellular)

89. Fumarate exchange (EX_fum(e))
   Fumarate + Fumarate →  (extracellular)

90. sn-Glycero-3-phosphocholine exchange (EX_g3pc(e))
   sn-Glycero-3-phosphocholine + sn-Glycero-3-phosphocholine →  (extracellular)

91. sn-Glycero-3-phosphoethanolamine exchange (EX_g3pe(e))
   sn-Glycero-3-phosphoethanolamine + sn-Glycero-3-phosphoethanolamine →  (extracellular)

92. Glycerophosphoglycerol exchange (EX_g3pg(e))
   Glycerophosphoglycerol + Glycerophosphoglycerol →  (extracellular)

93. sn-Glycero-3-phospho-1-inositol exchange (EX_g3pi(e))
   sn-Glycero-3-phospho-1-inositol + sn-Glycero-3-phospho-1-inositol →  (extracellular)

94. Glycerophosphoserine exchange (EX_g3ps(e))
   Glycerophosphoserine + Glycerophosphoserine →  (extracellular)

95. gamma-actinorhodin exchange (EX_gACT(e))
   gamma-actinorhodin + gamma-actinorhodin →  (extracellular)

96. D-Galactose exchange (EX_gal(e))
   D-Galactose + D-Galactose →  (extracellular)

97. D-Galactonate exchange (EX_galctn-D(e))
   D-Galactonate + D-Galactonate →  (extracellular)

98. galactosylglycerol exchange (EX_ggl(e))
   Galactosylglycerol + Galactosylglycerol →  (extracellular)

99. D-Glucose exchange (EX_glc(e))
   D-Glucose + D-Glucose ⇌  (extracellular)

100. D-Gluconate exchange (EX_glcn(e))
   D-Gluconate + D-Gluconate →  (extracellular)

101. D-Glucarate exchange (EX_glcr(e))
   D-Glucarate + D-Glucarate →  (extracellular)

102. L-Glutamine exchange (EX_gln-L(e))
   L-Glutamine + L-Glutamine →  (extracellular)

103. L-Glutamate exchange (EX_glu-L(e))
   L-Glutamate + L-Glutamate →  (extracellular)

104. Glycine exchange (EX_gly(e))
   Glycine + Glycine →  (extracellular)

105. D-Glyceraldehyde exchange (EX_glyald(e))
   D-Glyceraldehyde + D-Glyceraldehyde →  (extracellular)

106. Glycine betaine exchange (EX_glyb(e))
   Glycine betaine + Glycine betaine →  (extracellular)

107. Glycerol exchange (EX_glyc(e))
   Glycerol + Glycerol →  (extracellular)

108. Glycerol 3-phosphate exchange (EX_glyc3p(e))
   Glycerol 3-phosphate + Glycerol 3-phosphate →  (extracellular)

109. Glycolate exchange (EX_glyclt(e))
   Glycolate + Glycolate →  (extracellular)

110. (R)-Glycerate exchange (EX_glyc-R(e))
   (R)-Glycerate + (R)-Glycerate →  (extracellular)

111. GMP exchange (EX_gmp(e))
   GMP + GMP →  (extracellular)

112. Guanosine exchange (EX_gsn(e))
   Guanosine + Guanosine →  (extracellular)

113. Guanine exchange (EX_gua(e))
   Guanine + Guanine →  (extracellular)

114. H+ exchange (EX_h(e))
   H+ + H+ ⇌  (extracellular)

115. H2O exchange (EX_h2o(e))
   H2O + H2O ⇌  (extracellular)

116. Hydrogen peroxide exchange (EX_h2o2(e))
   Hydrogen peroxide + Hydrogen peroxide →  (extracellular)

117. Hydrogen sulfide exchange (EX_h2s(e))
   Hydrogen sulfide + Hydrogen sulfide →  (extracellular)

118. L-Histidine exchange (EX_his-L(e))
   L-Histidine + L-Histidine →  (extracellular)

119. L-Homoserine exchange (EX_hom-L(e))
   L-Homoserine + L-Homoserine →  (extracellular)

120. L-Idonate exchange (EX_idon-L(e))
   L-Idonate + L-Idonate →  (extracellular)

121. L-Isoleucine exchange (EX_ile-L(e))
   L-Isoleucine + L-Isoleucine →  (extracellular)

122. IMP exchange (EX_imp(e))
   IMP + IMP →  (extracellular)

123. Indole exchange (EX_indole(e))
   Indole + Indole →  (extracellular)

124. myo-Inositol exchange (EX_inost(e))
   myo-Inositol + myo-Inositol →  (extracellular)

125. Inosine exchange (EX_ins(e))
   Inosine + Inosine →  (extracellular)

126. K+ exchange (EX_k(e))
   potassium + potassium ⇌  (extracellular)

127. D-lactate exchange (EX_lac-D(e))
   D-Lactate + D-Lactate →  (extracellular)

128. L-Lactate exchange (EX_lac-L(e))
   L-Lactate + L-Lactate →  (extracellular)

129. L-alanine-D-glutamate exchange (EX_LalaDglu(e))
   L-alanine-D-glutamate + L-alanine-D-glutamate →  (extracellular)

130. Lactose exchange (EX_lcts(e))
   Lactose + Lactose →  (extracellular)

131. L-Leucine exchange (EX_leu-L(e))
   L-Leucine + L-Leucine →  (extracellular)

132. Lipoate exchange (EX_lipoate(e))
   Lipoate + Lipoate →  (extracellular)

133. L-Lysine exchange (EX_lys-L(e))
   L-Lysine + L-Lysine →  (extracellular)

134. L-Lyxose exchange (EX_lyx-L(e))
   L-Lyxose + L-Lyxose →  (extracellular)

135. L-Malate exchange (EX_mal-L(e))
   L-Malate + L-Malate →  (extracellular)

136. Maltose exchange (EX_malt(e))
   Maltose + Maltose →  (extracellular)

137. Maltoheptaose exchange (EX_malthp(e))
   Maltoheptaose + Maltoheptaose →  (extracellular)

138. Maltohexaose exchange (EX_malthx(e))
   Maltohexaose + Maltohexaose →  (extracellular)

139. Maltopentaose exchange (EX_maltpt(e))
   Maltopentaose + Maltopentaose →  (extracellular)

140. Maltotriose exchange (EX_malttr(e))
   Maltotriose + Maltotriose →  (extracellular)

141. Maltotetraose exchange (EX_maltttr(e))
   Maltotetraose + Maltotetraose →  (extracellular)

142. D-Mannose exchange (EX_man(e))
   D-Mannose + D-Mannose →  (extracellular)

143. Melibiose exchange (EX_melib(e))
   Melibiose + Melibiose →  (extracellular)

144. melibiitol exchange (EX_melt(e))
   Melibiitol + Melibiitol →  (extracellular)

145. methanol exchange (EX_meoh(e))
   Methanol + Methanol →  (extracellular)

146. L-Methionine exchange (EX_met-L(e))
   L-Methionine + L-Methionine →  (extracellular)

147. Mg exchange (EX_mg2(e))
   magnesium + magnesium ⇌  (extracellular)

148. Mn2+ exchange (EX_mn2(e))
   Mn2+ + Mn2+ ⇌  (extracellular)

149. D-Mannitol exchange (EX_mnl(e))
   D-Mannitol + D-Mannitol →  (extracellular)

150. Molybdate exchange (EX_mobd(e))
   Molybdate + Molybdate ⇌  (extracellular)

151. Nitrous oxide exchange (EX_n2o(e))
   Nitrous oxide + Nitrous oxide →  (extracellular)

152. Sodium exchange (EX_na1(e))
   Sodium + Sodium ⇌  (extracellular)

153. Nicotinate exchange (EX_nac(e))
   Nicotinate + Nicotinate →  (extracellular)

154. Ammonia exchange (EX_nh4(e))
   Ammonium + Ammonium ⇌  (extracellular)

155. Ni2+ exchange (EX_ni2(e))
   nickel + nickel ⇌  (extracellular)

156. NMN exchange (EX_nmn(e))
   NMN + NMN →  (extracellular)

157. Nitric oxide exchange (EX_no(e))
   Nitric oxide + Nitric oxide →  (extracellular)

158. Nitrite exchange (EX_no2(e))
   Nitrite + Nitrite →  (extracellular)

159. Nitrate exchange (EX_no3(e))
   Nitrate + Nitrate →  (extracellular)

160. O2 exchange (EX_o2(e))
   O2 + O2 ⇌  (extracellular)

161. Ornithine exchange (EX_orn(e))
   Ornithine + Ornithine →  (extracellular)

162. Orotate exchange (EX_orot(e))
   Orotate + Orotate →  (extracellular)

163. Phenylacetaldehyde exchange (EX_pacald(e))
   Phenylacetaldehyde + Phenylacetaldehyde →  (extracellular)

164. L-Phenylalanine exchange (EX_phe-L(e))
   L-Phenylalanine + L-Phenylalanine →  (extracellular)

165. Phosphate exchange (EX_pi(e))
   Phosphate + Phosphate ⇌  (extracellular)

166. (R)-Pantothenate exchange (EX_pnto-R(e))
   (R)-Pantothenate + (R)-Pantothenate →  (extracellular)

167. Propionate exchange (EX_ppa(e))
   Propionate (n-C3:0) + Propionate (n-C3:0) →  (extracellular)

168. L-Proline exchange (EX_pro-L(e))
   L-Proline + L-Proline →  (extracellular)

169. Putrescine exchange (EX_ptrc(e))
   Putrescine + Putrescine →  (extracellular)

170. Pyridoxamine exchange (EX_pydam(e))
   Pyridoxamine + Pyridoxamine →  (extracellular)

171. Pyridoxal exchange (EX_pydx(e))
   Pyridoxal + Pyridoxal →  (extracellular)

172. Pyridoxine exchange (EX_pydxn(e))
   Pyridoxine + Pyridoxine →  (extracellular)

173. Pyruvate exchange (EX_pyr(e))
   Pyruvate + Pyruvate →  (extracellular)

174. raffinose exchange (EX_raffin(e))
   Raffinose + Raffinose →  (extracellular)

175. D-Ribose exchange (EX_rib-D(e))
   D-Ribose + D-Ribose →  (extracellular)

176. L-Rhamnose exchange (EX_rmn(e))
   L-Rhamnose + L-Rhamnose →  (extracellular)

177. Salicin exchange (EX_salcn(e))
   Salicin + Salicin →  (extracellular)

178. D-Sorbitol exchange (EX_sbt-D(e))
   D-Sorbitol + D-Sorbitol →  (extracellular)

179. L-Serine exchange (EX_ser-L(e))
   L-Serine + L-Serine →  (extracellular)

180. Shikimate exchange (EX_skm(e))
   Shikimate + Shikimate →  (extracellular)

181. Sulfate exchange (EX_so4(e))
   Sulfate + Sulfate ⇌  (extracellular)

182. Spermidine exchange (EX_spmd(e))
   Spermidine + Spermidine →  (extracellular)

183. Succinate exchange (EX_succ(e))
   Succinate + Succinate →  (extracellular)

184. D-tartrate exchange (EX_tartr-D(e))
   D-tartrate + D-tartrate →  (extracellular)

185. Taurine exchange (EX_taur(e))
   Taurine + Taurine →  (extracellular)

186. Thiamin exchange (EX_thm(e))
   Thiamin + Thiamin →  (extracellular)

187. L-Threonine exchange (EX_thr-L(e))
   L-Threonine + L-Threonine →  (extracellular)

188. Thymine exchange (EX_thym(e))
   Thymine + Thymine →  (extracellular)

189. Thymidine exchange (EX_thymd(e))
   Thymidine + Thymidine →  (extracellular)

190. Trehalose exchange (EX_tre(e))
   Trehalose + Trehalose →  (extracellular)

191. L-Tryptophan exchange (EX_trp-L(e))
   L-Tryptophan + L-Tryptophan →  (extracellular)

192. tungstate exchange (EX_tungs(e))
   tungstate + tungstate ⇌  (extracellular)

193. L-Tyrosine exchange (EX_tyr-L(e))
   L-Tyrosine + L-Tyrosine →  (extracellular)

194. UMP exchange (EX_ump(e))
   UMP + UMP →  (extracellular)

195. Uracil exchange (EX_ura(e))
   Uracil + Uracil →  (extracellular)

196. Urea exchange (EX_urea(e))
   Urea + Urea →  (extracellular)

197. Uridine exchange (EX_uri(e))
   Uridine + Uridine →  (extracellular)

198. L-Valine exchange (EX_val-L(e))
   L-Valine + L-Valine →  (extracellular)

199. Vanillate exchange (EX_vanlt(e))
   Vanillate + Vanillate →  (extracellular)

200. Xanthine exchange (EX_xan(e))
   Xanthine + Xanthine →  (extracellular)

201. Xanthosine 5'-phosphate exchange (EX_xmp(e))
   Xanthosine 5'-phosphate + Xanthosine 5'-phosphate →  (extracellular)

202. Xanthosine exchange (EX_xtsn(e))
   Xanthosine + Xanthosine →  (extracellular)

203. D-Xylose exchange (EX_xyl-D(e))
   D-Xylose + D-Xylose →  (extracellular)

204. Xylitol exchange (EX_xylt(e))
   Xylitol + Xylitol →  (extracellular)

205. Zinc exchange (EX_zn2(e))
   Zinc + Zinc ⇌  (extracellular)